2872_or_mb1_mdr_rdr_dp_mb2_lib_bz_fix (JorgeAEP/JorgeEspejel_MasterThesis): Fatty acid synthesis
Organism: an organism or community that the file does not name
9 reactions and 2 genes.
The model file names no subsystems; reactions are grouped by the subsystem or pathway that their identifiers have in BiGG, VMH, KEGG or MetaCyc, so a group may be only a fragment of its pathway.

reaction | equation | compartment | EC | gene rule | PMID
KAS1: B-ketoacyl synthetase (Iso-C14:0) | 14 H+ + Isobutyryl-CoA + 5 Malonyl CoA + 10 NADPH -> 5 CO2 + 6 CoA + Fatty acid (Iso-C14:0) + 4 H2O + 10 NADP+ | cytosol | 2.3.1.41 | JOKHFD_03066 and JOKHFD_03458 | -
KAS11: B-ketoacyl synthetase (Iso-C17:0) | 17 H+ + Isovaleryl-CoA + 6 Malonyl CoA + 12 NADPH -> 6 CO2 + 7 CoA + Fatty acid (Iso-C17:0) + 5 H2O + 12 NADP+ | cytosol | 2.3.1.41 | JOKHFD_03066 and JOKHFD_03458 | -
KAS12: B-ketoacyl synthetase (Anteiso-C17:0) | 2-Methylbutanoyl-CoA + 17 H+ + 6 Malonyl CoA + 12 NADPH -> 6 CO2 + 7 CoA + Fatty acid (Anteiso-C17:0) + 5 H2O + 12 NADP+ | cytosol | 2.3.1.41 | JOKHFD_03066 and JOKHFD_03458 | -
KAS13: B-ketoacyl synthetase (octadecanoate) | Acetyl-CoA + 23 H+ + 8 Malonyl CoA + 16 NADPH -> 8 CO2 + 9 CoA + 7 H2O + 16 NADP+ + Octadecanoate (n-C18:0) | cytosol | 2.3.1.41 | JOKHFD_03066 and JOKHFD_03458 | -
KAS17: B-ketoacyl synthetase (n-C18:1) | Acetyl-CoA + 22 H+ + 8 Malonyl CoA + 15 NADPH -> 8 CO2 + 9 CoA + 7 H2O + 15 NADP+ + Octadecenoate (n-C18:1) | cytosol | - | JOKHFD_03066 and JOKHFD_03458 | -
KAS3: B-ketoacyl synthetase (Iso-C15:0) | 14 H+ + Isovaleryl-CoA + 5 Malonyl CoA + 10 NADPH -> 5 CO2 + 6 CoA + Fatty acid (Iso-C15:0) + 4 H2O + 10 NADP+ | cytosol | 2.3.1.41 | JOKHFD_03066 and JOKHFD_03458 | -
KAS4: B-ketoacyl synthetase (Anteiso-C15:0) | 2-Methylbutanoyl-CoA + 14 H+ + 5 Malonyl CoA + 10 NADPH -> 5 CO2 + 6 CoA + Fatty acid (Anteiso-C15:0) + 4 H2O + 10 NADP+ | cytosol | 2.3.1.41 | JOKHFD_03066 and JOKHFD_03458 | -
KAS6: B-ketoacyl synthetase (Iso-C16:0) | 17 H+ + Isobutyryl-CoA + 6 Malonyl CoA + 12 NADPH -> 6 CO2 + 7 CoA + Fatty acid (iso-C16:0) + 5 H2O + 12 NADP+ | cytosol | 2.3.1.41 | JOKHFD_03066 and JOKHFD_03458 | -
KAS7: B-ketoacyl synthetase (n-C16:1) | Acetyl-CoA + 19 H+ + 7 Malonyl CoA + 13 NADPH -> 7 CO2 + 8 CoA + 6 H2O + Hexadecenoate (n-C16:1) + 13 NADP+ | cytosol | - | JOKHFD_03066 and JOKHFD_03458 | -